Starch and sucrose metabolism in Homo sapiens
Subsystem of iPSC_DA (opencobra/cobratoolbox), a genome-scale metabolic model of Homo sapiens. It holds 19 reactions and 29 genes.

1. Alpha-Amylase, Extracellular (Strch1 -> Strch2) (AMY1e)
   8 H2O + Starch, Structure 1 (1,6-{7[1,4-Glc], 4[1,4-Glc]}) -> 8 D-Glucose + Starch, Structure 2 (1,6-{2[1,4-Glc], [1,4-Glc]})  (extracellular space)
   Genes: (SLC3A2) or (AMY2B) or (AMY1C) or (AMY1A) or (AMY1B) or (SLC3A1 and SLC7A9) or (AMY1A) or (AMY2A)

2. Alpha-Amylase (RE0915E)
   H2O + Maltotetraose <-> D-Glucose + Maltotriose  (extracellular space)
   Genes: (AMY2B) or (LYZL1) or (AMY1A) or (AMY1B) or (AMY1C) or (AMY2A) or (AMY1A) or (AMY1B) or (AMY1C) or (AMY2A)

3. Alpha-Amylase (RE0926E), EC 3.2.1.20, 3.2.1.74
   H2O + Maltopentaose <-> D-Glucose + Maltotetraose  (extracellular space)
   Genes: (AMY1A) or (AMY1B) or (AMY1C) or (AMY2A) or (AMY1A) or (AMY1B) or (AMY1C) or (AMY2A) or (AMY2B) or (LYZL1)

4. Alpha-Amylase (RE0935E), EC 3.2.1.20
   H2O + Maltohexaose <-> D-Glucose + Maltopentaose  (extracellular space)
   Genes: (AMY1A) or (AMY1B) or (AMY1C) or (AMY2A) or (AMY1A) or (AMY1B) or (AMY1C) or (AMY2A) or (AMY2B) or (LYZL1)

5. Alpha-Amylase (RE0944E), EC 3.2.1.20
   H2O + Maltoheptaose <-> D-Glucose + Maltohexaose  (extracellular space)
   Genes: (AMY1A) or (AMY1B) or (AMY1C) or (AMY2A) or (AMY1A) or (AMY1B) or (AMY1C) or (AMY2A) or (AMY2B) or (LYZL1)

6. Oligo-1, 6-Glucosidase (Strch2 ->Strch3), Extracellular (O16G2e)
   H2O + Starch, Structure 2 (1,6-{2[1,4-Glc], [1,4-Glc]}) -> D-Glucose + Maltose  (extracellular space)
   Genes: SI

7. Alpha-Amylase, Extracellular (Glygn2 -> Glygn4) (AMY2e)
   8 H2O + Glycogen, Structure 2 (Glycogenin-1,6-{7[1,4-Glc], 4[1,4-Glc]}) -> 8 D-Glucose + Glycogen, Structure 4 (Glycogenin-1,6-{2[1,4-Glc], [1,4-Glc]})  (extracellular space)
   Genes: (SLC3A2) or (AMY2B) or (AMY1C) or (AMY1A) or (AMY1B) or (SLC3A1 and SLC7A9) or (AMY1A) or (AMY2A)

8. Alpha-Glucosidase, Lysosomal (MALTly), EC 3.2.1.20
   H2O + Maltose -> 2 D-Glucose  (lysosome)
   Genes: GAA

9. Alpha, Alpha-Trehalase (TREH), EC 3.2.1.28
   H2O + Trehalose -> 2 D-Glucose  (cytosol)
   Genes: (PGGHG) or (TREH)

10. UDPglucose 6-Dehydrogenase (UDPGD), EC 1.1.1.22
   H2O + 2 NAD+ + Uridine-5?-Diphosphate-Glucose -> 3 H+ + 2 NADH + Uridine-5?-Diphosphate-Glucuronate  (cytosol)
   Genes: UGDH

11. UDPglucose Pyrophosphohydrolase (UDPGP), EC 3.6.1.45, 3.6.1.8, 3.6.1.9
   H2O + Uridine-5?-Diphosphate-Glucose -> 2 H+ + D-Glucose 1-Phosphate + Uridine-5?-Monophosphate  (cytosol)
   Genes: (ENPP1) or (ENPP3) or (ENPP2)

12. 3-Phospho-D-Glyceroyl-Phosphate:Alpha-D-Glucose-1-Phosphate 6-Phosphotransferase (HMR_8585)
   D-Glucose 1-Phosphate + 3-Phospho-D-Glyceroyl Phosphate -> 3-Phospho-D-Glycerate + D-Glucose 1,6-Bisphosphate  (cytosol)
   Genes: PGM2L1

13. Glycogen (Starch) Synthase (HMR_9727)
   Uridine-5?-Diphosphate-Glucose -> Uridine Diphosphate + Glycogen  (cytosol)
   Genes: GYS1 or GYS2 or PPP1R3B or PPP1R3C

14. Glycogenin Self-Glucosylation (GGNG)
   Tyr-194 Of Apo-Glycogenin Protein (Primer For Glycogen Synthesis) + 8 Uridine-5?-Diphosphate-Glucose -> 8 H+ + 8 Uridine Diphosphate + Primed Glycogenin (Glycogenin-8[1,4-Glc])  (cytosol)
   Genes: (GYG2) and (GYS2) or (GYS2) and (GYG1) or (GYS1) and (GYG1) or (GYG2) and (GYS1)

15. Glycogen Synthase (Ggn -> Glygn1) (GLGNS1)
   3 Uridine-5?-Diphosphate-Glucose + Primed Glycogenin (Glycogenin-8[1,4-Glc]) -> 3 H+ + 3 Uridine Diphosphate + Glycogen, Structure 1 (Glycogenin-11[1,4-Glc])  (cytosol)
   Genes: (GYG2) and (GYS1) or (GYS2) and (GYG1) or (GYS1) and (GYG1) or (GYG2) and (GYS2)

16. 1, 4-Alpha-Glucan Branching Enzyme (Glygn1 -> Glygn2) (GLBRAN)
   Glycogen, Structure 1 (Glycogenin-11[1,4-Glc]) -> Glycogen, Structure 2 (Glycogenin-1,6-{7[1,4-Glc], 4[1,4-Glc]})  (cytosol)
   Genes: GBE1

17. Glycogen Phosphorylase (Glygn2 -> Dxtrn) (GLPASE1)
   3 Orthophosphate + Glycogen, Structure 2 (Glycogenin-1,6-{7[1,4-Glc], 4[1,4-Glc]}) -> 3 D-Glucose 1-Phosphate + Phosphorylase-Limit Dextrin (Glycogenin-1,6{4[1,4-Glc], 4[1,4-Glc]})  (cytosol)
   Genes: (PYGB) or (PYGM) or (PYGL)

18. Glycogen Debranching Enzyme (GLDBRAN)
   H2O + Phosphorylase-Limit Dextrin (Glycogenin-1,6{4[1,4-Glc], 4[1,4-Glc]}) -> D-Glucose + Glycogen, Structure 3 (Glycogenin-7[1,4-Glc])  (cytosol)
   Genes: (AGL) or (AGL) or (AGL) or (AGL) or (AGL) or (AGL)

19. Glycogen Phosphorylase (Amyls -> Glc-D) (GLPASE2)
   7 H2O + Glycogen, Structure 3 (Glycogenin-7[1,4-Glc]) -> 7 D-Glucose + Tyr-194 Of Apo-Glycogenin Protein (Primer For Glycogen Synthesis)  (cytosol)
   Genes: (PYGB) or (PYGL) or (PYGM)